One subsystem of AGORA2 Staphylococcus aureus subsp aureus USA300 TCH1516, a genome-scale metabolic model of Staphylococcus aureus subsp aureus USA300 TCH1516, version 2.01: 5 reactions and 4 genes.

1. Propanoate:CoA ligase (AMP-forming) irreversible
   ATP + proton + Propionate → Propinol adenylate + Diphosphate  (cytosol)
   Genes: USA300HOU_RS09200

2. Propinol Adenylate:Coa Ligase (AMP-Forming) Ec:6.2.1.17 Ec:6.2.1.1
   Propinol adenylate + Coenzyme A ⇌ AMP + proton + Propanoyl-CoA  (cytosol)
   Genes: USA300HOU_RS09200
   MetaNetX MNXR5630

3. ATP:(R)-Glycerate 3-Phosphotransferase Ec:2.7.1.31
   ATP + D-glycerate → 3-Phospho-D-glycerate + ADP + proton  (cytosol)
   Genes: USA300HOU_RS13175 or USA300HOU_RS04015
   MetaNetX MNXR2756

4. Isocitrate:NADP+ Oxidoreductase (Decarboxylating) Ec:1.1.1.42
   Isocitrate + Nicotinamide adenine dinucleotide phosphate ⇌ oxalatosuccinate(3-) + proton + Nicotinamide adenine dinucleotide phosphate - reduced  (cytosol)
   Genes: USA300HOU_RS08980
   KEGG R01899; MetaNetX MNXR105340

5. Oxalosuccinate:NADP+ Oxidoreductase (Decarboxylating) Ec:1.1.1.42
   oxalatosuccinate(3-) + proton → 2-Oxoglutarate + Carbon dioxide  (cytosol)
   Genes: USA300HOU_RS08980
   KEGG R00268; MetaNetX MNXR105305

Subsystem: Unassigned